Biosynthesis of secondary metabolites - Tolypothrix sp. PCC 7712 (part 2 of 3)
KEGG pathway toz01110
Organism: Tolypothrix sp. PCC 7712 (Prokaryotes > Bacteria > Cyanobacteriota > Tolypothrix)
Derived from the reference map by orthology, which does not show that the pathway is active here.

Valine/isoleucine biosynthesis, pyruvate => valine / 2-oxobutanoate => isoleucine (module M00019, partly present):
Step 1: Pyruvate <=> (S)-2-Acetolactate. (S)-2-Acetolactate + CO2 <=> 2 Pyruvate (R00226, EC 2.2.1.6). Catalysed by acetolactate synthase I/II/III large subunit: HGR01_00345, ilvB (HGR01_03540); acetolactate synthase I/III small subunit: ilvN (HGR01_31330).
Step 2: (S)-2-Acetolactate <=> 3-Hydroxy-3-methyl-2-oxobutanoic acid (R05071, EC 1.1.1.86). Catalysed by ketol-acid reductoisomerase: ilvC (HGR01_17085).
Step 3: 3-Hydroxy-3-methyl-2-oxobutanoic acid <=> (R)-2,3-Dihydroxy-3-methylbutanoate. (R)-2,3-Dihydroxy-3-methylbutanoate + NADP+ <=> 3-Hydroxy-3-methyl-2-oxobutanoic acid + NADPH + H+ (R04440, EC 1.1.1.86). Catalysed by ketol-acid reductoisomerase: ilvC.
Alternative to steps 2-3: (S)-2-Acetolactate => (R)-2,3-Dihydroxy-3-methylbutanoate. (R)-2,3-Dihydroxy-3-methylbutanoate + NADP+ <=> (S)-2-Acetolactate + NADPH + H+ (R04439, EC 1.1.1.86). Catalysed by ketol-acid reductoisomerase: ilvC.
Step 4: (R)-2,3-Dihydroxy-3-methylbutanoate <=> 3-Methyl-2-oxobutanoic acid. (R)-2,3-Dihydroxy-3-methylbutanoate <=> 3-Methyl-2-oxobutanoic acid + H2O (R04441, EC 4.2.1.9). Catalysed by dihydroxy-acid dehydratase: ilvD (HGR01_00235), ilvD (HGR01_27855).
Step 5: 3-Methyl-2-oxobutanoic acid <=> L-Valine. Reaction R01214. No gene is listed for this step.
Step 6: New starting compound: 2-Oxobutanoate <=> (S)-2-Aceto-2-hydroxybutanoate. Pyruvate + 2-Oxobutanoate <=> (S)-2-Aceto-2-hydroxybutanoate + CO2 (R08648, EC 2.2.1.6). Catalysed by acetolactate synthase I/II/III large subunit: HGR01_00345, ilvB; acetolactate synthase I/III small subunit: ilvN.
Step 7: (S)-2-Aceto-2-hydroxybutanoate <=> (R)-3-Hydroxy-3-methyl-2-oxopentanoate (R05069, EC 1.1.1.86). Catalysed by ketol-acid reductoisomerase: ilvC.
Step 8: (R)-3-Hydroxy-3-methyl-2-oxopentanoate <=> (R)-2,3-Dihydroxy-3-methylpentanoate. (R)-2,3-Dihydroxy-3-methylpentanoate + NADP+ <=> (R)-3-Hydroxy-3-methyl-2-oxopentanoate + NADPH + H+ (R05068, EC 1.1.1.86). Catalysed by ketol-acid reductoisomerase: ilvC.
Step 9: (R)-2,3-Dihydroxy-3-methylpentanoate <=> (S)-3-Methyl-2-oxopentanoic acid. (R)-2,3-Dihydroxy-3-methylpentanoate <=> (S)-3-Methyl-2-oxopentanoic acid + H2O (R05070, EC 4.2.1.9). Catalysed by dihydroxy-acid dehydratase: ilvD.
Step 10: (S)-3-Methyl-2-oxopentanoic acid <=> L-Isoleucine. Reaction R02199. No gene is listed for this step.

Riboflavin biosynthesis, plants and bacteria, GTP => riboflavin/FMN/FAD (module M00125, partly present):
Step 1: GTP <=> 2,5-Diamino-6-(5-phospho-D-ribosylamino)pyrimidin-4(3H)-one. GTP + 4 H2O <=> Formate + 2,5-Diamino-6-(5-phospho-D-ribosylamino)pyrimidin-4(3H)-one + 2 Orthophosphate (R00425, EC 3.5.4.25). Catalysed by 3,4-dihydroxy 2-butanone 4-phosphate synthase / GTP cyclohydrolase II: ribA (HGR01_02050).
Step 2: 2,5-Diamino-6-(5-phospho-D-ribosylamino)pyrimidin-4(3H)-one <=> 5-Amino-6-(5'-phosphoribosylamino)uracil. 2,5-Diamino-6-(5-phospho-D-ribosylamino)pyrimidin-4(3H)-one + H2O <=> 5-Amino-6-(5'-phosphoribosylamino)uracil + Ammonia (R03459, EC 3.5.4.26). Catalysed by diaminohydroxyphosphoribosylaminopyrimidine deaminase / 5-amino-6-(5-phosphoribosylamino)uracil reductase: ribD (HGR01_31595).
Step 3: 5-Amino-6-(5'-phosphoribosylamino)uracil <=> 5-Amino-6-(5'-phospho-D-ribitylamino)uracil. 5-Amino-6-(5'-phospho-D-ribitylamino)uracil + NADP+ <=> 5-Amino-6-(5'-phosphoribosylamino)uracil + NADPH + H+ (R03458, EC 1.1.1.193). Catalysed by diaminohydroxyphosphoribosylaminopyrimidine deaminase / 5-amino-6-(5-phosphoribosylamino)uracil reductase: ribD.
Step 4: 5-Amino-6-(5'-phospho-D-ribitylamino)uracil <=> 5-Amino-6-(1-D-ribitylamino)uracil. Reaction R07280. No gene is listed for this step.
Step 5: New starting compound: D-Ribulose 5-phosphate <=> L-3,4-Dihydroxybutan-2-one 4-phosphate. D-Ribulose 5-phosphate <=> L-3,4-Dihydroxybutan-2-one 4-phosphate + Formate (R07281, EC 4.1.99.12). Catalysed by 3,4-dihydroxy 2-butanone 4-phosphate synthase / GTP cyclohydrolase II: ribA.
Step 6: 5-Amino-6-(1-D-ribitylamino)uracil + L-3,4-Dihydroxybutan-2-one 4-phosphate <=> 6,7-Dimethyl-8-(D-ribityl)lumazine. 5-Amino-6-(1-D-ribitylamino)uracil + L-3,4-Dihydroxybutan-2-one 4-phosphate <=> 6,7-Dimethyl-8-(D-ribityl)lumazine + 2 H2O + Orthophosphate (R04457, EC 2.5.1.78). Catalysed by 6,7-dimethyl-8-ribityllumazine synthase: HGR01_02650.
Step 7: 6,7-Dimethyl-8-(D-ribityl)lumazine <=> Riboflavin. 2 6,7-Dimethyl-8-(D-ribityl)lumazine <=> Riboflavin + 5-Amino-6-(1-D-ribitylamino)uracil (R00066, EC 2.5.1.9). Catalysed by riboflavin synthase: HGR01_34525.
Step 8: Riboflavin <=> FMN. ATP + Riboflavin <=> ADP + FMN (R00549, EC 2.7.1.26). Catalysed by riboflavin kinase / FMN adenylyltransferase: HGR01_24790.
Step 9: FMN <=> FAD. ATP + FMN <=> Diphosphate + FAD (R00161, EC 2.7.7.2). Catalysed by riboflavin kinase / FMN adenylyltransferase: HGR01_24790.

Shikimate pathway, phosphoenolpyruvate + erythrose-4P => chorismate (module M00022, partly present):
Step 1: Phosphoenolpyruvate + D-Erythrose 4-phosphate <=> 2-Dehydro-3-deoxy-D-arabino-heptonate 7-phosphate. Phosphoenolpyruvate + D-Erythrose 4-phosphate + H2O <=> 2-Dehydro-3-deoxy-D-arabino-heptonate 7-phosphate + Orthophosphate (R01826, EC 2.5.1.54). Catalysed by 3-deoxy-7-phosphoheptulonate synthase: HGR01_21900; 3-deoxy-7-phosphoheptulonate synthase: aroF (HGR01_20310), aroF (HGR01_25375).
Step 2: 2-Dehydro-3-deoxy-D-arabino-heptonate 7-phosphate <=> 3-Dehydroquinate. 2-Dehydro-3-deoxy-D-arabino-heptonate 7-phosphate <=> 3-Dehydroquinate + Orthophosphate (R03083, EC 4.2.3.4). Catalysed by 3-dehydroquinate synthase: HGR01_11325.
Step 3: 3-Dehydroquinate <=> 3-Dehydroshikimate. 3-Dehydroquinate <=> 3-Dehydroshikimate + H2O (R03084, EC 4.2.1.10). Catalysed by 3-dehydroquinate dehydratase II: aroQ (HGR01_34730).
Step 4: 3-Dehydroshikimate <=> Shikimate. Reaction R02413. No gene is listed for this step.
Step 5: Shikimate <=> Shikimate 3-phosphate. ATP + Shikimate <=> ADP + Shikimate 3-phosphate (R02412, EC 2.7.1.71). Catalysed by shikimate kinase: HGR01_08615.
Step 6: Shikimate 3-phosphate <=> 5-O-(1-Carboxyvinyl)-3-phosphoshikimate. Phosphoenolpyruvate + Shikimate 3-phosphate <=> Orthophosphate + 5-O-(1-Carboxyvinyl)-3-phosphoshikimate (R03460, EC 2.5.1.19). Catalysed by 3-phosphoshikimate 1-carboxyvinyltransferase: aroA (HGR01_08855).
Step 7: 5-O-(1-Carboxyvinyl)-3-phosphoshikimate <=> Chorismate. 5-O-(1-Carboxyvinyl)-3-phosphoshikimate <=> Chorismate + Orthophosphate (R01714, EC 4.2.3.5). Catalysed by chorismate synthase: aroC (HGR01_00190).

Glyoxylate cycle (module M00012, partly present):
Step 1: Acetyl-CoA + Oxaloacetate <=> Citrate. Citrate + CoA <=> Acetyl-CoA + H2O + Oxaloacetate (R00351, EC 2.3.3.5). Catalysed by 2-methylcitrate synthase: HGR01_27745.
Step 2: Citrate <=> cis-Aconitate. Citrate <=> cis-Aconitate + H2O (R01325, EC 4.2.1.3). Catalysed by aconitate hydratase 2 / 2-methylisocitrate dehydratase: acnB (HGR01_12535).
Step 3: cis-Aconitate <=> Isocitrate. Isocitrate <=> cis-Aconitate + H2O (R01900, EC 4.2.1.3). Catalysed by aconitate hydratase 2 / 2-methylisocitrate dehydratase: acnB.
Step 4: Isocitrate <=> Glyoxylate. Reaction R00479. No gene is listed for this step.
Step 5: Acetyl-CoA + Glyoxylate => (S)-Malate. Reaction R00472 or R00473 then R10612. No gene is listed for this step.
Step 6: (S)-Malate <=> Oxaloacetate. (S)-Malate + NAD+ <=> Oxaloacetate + NADH + H+ (R00342, EC 1.1.1.37). Catalysed by malate dehydrogenase: mdh (HGR01_34010).

Pantothenate biosynthesis, valine/L-aspartate => pantothenate (module M00119, partly present):
Step 1: L-Valine <=> 3-Methyl-2-oxobutanoic acid. Reaction R01214. No gene is listed for this step.
Step 2: 3-Methyl-2-oxobutanoic acid <=> 2-Dehydropantoate. 5,10-Methylenetetrahydrofolate + 3-Methyl-2-oxobutanoic acid + H2O <=> Tetrahydrofolate + 2-Dehydropantoate (R01226, EC 2.1.2.11). Catalysed by 3-methyl-2-oxobutanoate hydroxymethyltransferase: panB (HGR01_06330).
Step 3: 2-Dehydropantoate <=> (R)-Pantoate. (R)-Pantoate + NADP+ <=> 2-Dehydropantoate + NADPH + H+ (R02472, EC 1.1.1.169). Catalysed by 2-dehydropantoate 2-reductase: HGR01_17150.
Step 4: New starting compound: L-Aspartate <=> beta-Alanine. L-Aspartate <=> beta-Alanine + CO2 (R00489, EC 4.1.1.11). Catalysed by aspartate 1-decarboxylase: HGR01_15425.
Step 5: (R)-Pantoate + beta-Alanine <=> Pantothenate. ATP + (R)-Pantoate + beta-Alanine <=> AMP + Diphosphate + Pantothenate (R02473, EC 6.3.2.1). Catalysed by pantoate ligase / CMP/dCMP kinase: HGR01_19235.

Phenylalanine biosynthesis, chorismate => phenylpyruvate => phenylalanine (module M00024, partly present):
Step 1: Chorismate <=> Prephenate (R01715, EC 5.4.99.5). Catalysed by chorismate mutase: aroH (HGR01_07745).
Step 2: Prephenate <=> Phenylpyruvate. Prephenate <=> Phenylpyruvate + H2O + CO2 (R01373, EC 4.2.1.51). Catalysed by prephenate dehydratase: pheA (HGR01_31455).
Step 3: Phenylpyruvate <=> L-Phenylalanine. L-Phenylalanine + 2-Oxoglutarate <=> Phenylpyruvate + L-Glutamate (R00694, EC 2.6.1.1, 2.6.1.9). Catalysed by aspartate aminotransferase: HGR01_17755; histidinol-phosphate aminotransferase: HGR01_08585, hisC.

Further reactions:
Obtusifoliol <=> 4alpha-Methyl-5alpha-ergosta-8,14,24(28)-trien-3beta-ol. Obtusifoliol + 3 [Reduced NADPH---hemoprotein reductase] + 3 Oxygen <=> 4alpha-Methyl-5alpha-ergosta-8,14,24(28)-trien-3beta-ol + Formate + 3 [Oxidized NADPH---hemoprotein reductase] + 4 H2O (R05731, EC 1.14.14.154). Catalysed by sterol 14alpha-demethylase: HGR01_29265.
trans,trans-Farnesyl diphosphate <=> Presqualene diphosphate. 2 trans,trans-Farnesyl diphosphate <=> Diphosphate + Presqualene diphosphate (R00702, EC 2.5.1.21). Catalysed by farnesyl-diphosphate farnesyltransferase: HGR01_21105.
Presqualene diphosphate <=> Squalene. Presqualene diphosphate + NADPH + H+ <=> Diphosphate + Squalene + NADP+ (R02872, EC 2.5.1.21). Catalysed by farnesyl-diphosphate farnesyltransferase: HGR01_21105.
Lanosterol <=> 4,4-Dimethyl-5alpha-cholesta-8,14,24-trien-3beta-ol. Lanosterol + 3 [Reduced NADPH---hemoprotein reductase] + 3 Oxygen <=> 4,4-Dimethyl-5alpha-cholesta-8,14,24-trien-3beta-ol + Formate + 3 [Oxidized NADPH---hemoprotein reductase] + 4 H2O (R05640, EC 1.14.14.154). Catalysed by sterol 14alpha-demethylase: HGR01_29265.
trans-Anhydromevalonate 5-phosphate <=> Isopentenyl phosphate. trans-Anhydromevalonate 5-phosphate <=> Isopentenyl phosphate + CO2 (R12895, EC 4.1.1.126). Catalysed by flavin prenyltransferase: HGR01_08635.
Chorismate <=> 4-Hydroxybenzoate. 4-Hydroxybenzoate + Pyruvate <=> Chorismate (R01302, EC 4.1.3.40). Catalysed by chorismate lyase: HGR01_15030.
4-Hydroxybenzoate + all-trans-Polyprenyl diphosphate <=> 4-Hydroxy-3-polyprenylbenzoate. all-trans-Polyprenyl diphosphate + 4-Hydroxybenzoate <=> 4-Hydroxy-3-polyprenylbenzoate + Diphosphate (R05000, EC 2.5.1.39). Catalysed by 4-hydroxybenzoate polyprenyltransferase: HGR01_07615.
4-Hydroxy-3-polyprenylbenzoate <=> 2-Polyprenylphenol. 2-Polyprenylphenol + CO2 <=> 4-Hydroxy-3-polyprenylbenzoate (R04985, EC 4.1.1.98). Catalysed by 4-hydroxy-3-polyprenylbenzoate decarboxylase: HGR01_29745; flavin prenyltransferase: HGR01_08635.
2-Polyprenyl-6-methoxyphenol <=> 2-Methoxy-6-all-trans-polyprenyl-1,4-benzoquinol. 2-Polyprenyl-6-methoxyphenol + Oxygen <=> 2-Methoxy-6-all-trans-polyprenyl-1,4-benzoquinol + H2O (R12658, EC 1.14.13.-). Catalysed by 2-octaprenyl-6-methoxyphenol hydroxylase: HGR01_30415.
D-Fructose 6-phosphate <=> D-Mannose 6-phosphate. D-Mannose 6-phosphate <=> D-Fructose 6-phosphate (R00772, EC 5.3.1.8). Catalysed by mannose-6-phosphate isomerase: HGR01_13905, HGR01_31410.
D-Mannose 6-phosphate <=> D-Mannose 1-phosphate (R01818, EC 5.4.2.8). Catalysed by mannose-1-phosphate guanylyltransferase / phosphomannomutase: HGR01_03385.
D-Mannose 1-phosphate <=> GDP-mannose. GTP + D-Mannose 1-phosphate <=> Diphosphate + GDP-mannose (R00885, EC 2.7.7.13). Catalysed by mannose-1-phosphate guanylyltransferase: HGR01_08515; mannose-1-phosphate guanylyltransferase: HGR01_10280; mannose-1-phosphate guanylyltransferase / phosphomannomutase: HGR01_03385.
Isopenicillin N <=> Penicillin N (R04147, EC 5.1.1.17). Catalysed by isopenicillin-N epimerase: HGR01_33405.
Uroporphyrinogen III <=> Precorrin 2. 2 S-Adenosyl-L-methionine + Uroporphyrinogen III <=> 2 S-Adenosyl-L-homocysteine + Precorrin 2 (R03194, EC 2.1.1.107). Catalysed by uroporphyrin-III C-methyltransferase: cobA (HGR01_17005); uroporphyrinogen III methyltransferase / synthase: cobA.
Anthraniloyl-CoA <=> 2-Methylquinolin-4-ol. Anthraniloyl-CoA + 2 Malonyl-CoA <=> 2-Methylquinolin-4-ol + 3 CO2 + 3 CoA (R12049, EC 2.3.1.-). Catalysed by acyl carrier protein: acpP (HGR01_16395).
Indoleglycerol phosphate <=> Indole. Indoleglycerol phosphate <=> Indole + D-Glyceraldehyde 3-phosphate (R02340, EC 4.2.1.20). Catalysed by tryptophan synthase alpha chain: trpA; tryptophan synthase beta chain: trpB.
L-Methionine <=> S-Adenosyl-L-methionine. Orthophosphate + Diphosphate + S-Adenosyl-L-methionine <=> ATP + L-Methionine + H2O (R00177, EC 2.5.1.6). Catalysed by S-adenosylmethionine synthetase: HGR01_01525.
L-4-Hydroxyphenylglycine + L-Arginine + L-Serine <=> Nocardicin G. 5 ATP + 3 L-4-Hydroxyphenylglycine + L-Arginine + L-Serine + H2O <=> 5 AMP + 5 Diphosphate + Nocardicin G + L-4-Hydroxyphenylglycyl-L-arginine (R10880). Catalysed by MbtH protein: HGR01_28290.
Phosphoenolpyruvate <=> 3-Phosphonopyruvate (R00661, EC 5.4.2.9). Catalysed by phosphoenolpyruvate phosphomutase: aepX (HGR01_06945).
3-Phosphonopyruvate <=> Phosphonoacetaldehyde. 3-Phosphonopyruvate <=> Phosphonoacetaldehyde + CO2 (R04053, EC 4.1.1.82). Catalysed by phosphonopyruvate decarboxylase: aepY (HGR01_06940).
L-Tryptophan <=> Tryptamine. L-Tryptophan <=> Tryptamine + CO2 (R00685, EC 4.1.1.105, 4.1.1.28). Catalysed by aromatic-L-amino-acid/L-tryptophan decarboxylase: HGR01_03180.
L-Serine <=> O-Acetyl-L-serine. L-Serine + Acetyl-CoA <=> O-Acetyl-L-serine + CoA (R00586, EC 2.3.1.30). Catalysed by serine O-acetyltransferase: cysE (HGR01_23775), cysE (HGR01_26070), cysE (HGR01_34080).
beta-Carotene <=> Echinenone. beta-Carotene + 2 Reduced acceptor + 2 Oxygen <=> Echinenone + 2 Acceptor + 3 H2O (R05345, EC 1.14.99.63). Catalysed by beta-carotene/zeaxanthin 4-ketolase: HGR01_01185.
Echinenone <=> Canthaxanthin. Echinenone + 2 Reduced acceptor + 2 Oxygen <=> Canthaxanthin + 2 Acceptor + 3 H2O (R07563, EC 1.14.99.63). Catalysed by beta-carotene/zeaxanthin 4-ketolase: HGR01_01185.
L-Arogenate <=> L-Tyrosine. L-Arogenate + NADP+ <=> L-Tyrosine + CO2 + NADPH + H+ (R00733, EC 1.3.1.78). Catalysed by arogenate dehydrogenase (NADP+): HGR01_25335.
L-Arogenate <=> L-Phenylalanine. L-Arogenate <=> L-Phenylalanine + H2O + CO2 (R00691, EC 4.2.1.51). Catalysed by prephenate dehydratase: pheA.
2-Methyl-6-solanyl-1,4-benzoquinol <=> Plastoquinol-9. S-Adenosyl-L-methionine + 2-Methyl-6-solanyl-1,4-benzoquinol <=> S-Adenosyl-L-homocysteine + Plastoquinol-9 (R10709, EC 2.1.1.295). Catalysed by MPBQ/MSBQ methyltransferase: HGR01_05440.
L-Histidine => Hercynine. L-Histidine + 3 S-Adenosyl-L-methionine + H+ <=> Hercynine + 3 S-Adenosyl-L-homocysteine (R01169, EC 2.1.1.44). Catalysed by L-histidine Nalpha-methyltransferase: egtD (HGR01_10680), egtD (HGR01_19640).
trans,trans-Farnesyl diphosphate <=> di-trans,poly-cis-Undecaprenyl diphosphate. trans,trans-Farnesyl diphosphate + 8 Isopentenyl diphosphate <=> di-trans,poly-cis-Undecaprenyl diphosphate + 8 Diphosphate (R06447, EC 2.5.1.31). Catalysed by undecaprenyl diphosphate synthase: HGR01_12690, HGR01_24125.
Lanosterol <=> 4,4-Dimethyl-5alpha-cholesta-8,14,24-trien-3beta-ol. Lanosterol + 6 Reduced ferredoxin + 6 H+ + 3 Oxygen <=> 4,4-Dimethyl-5alpha-cholesta-8,14,24-trien-3beta-ol + Formate + 6 Oxidized ferredoxin + 4 H2O (R12323, EC 1.14.15.36). Catalysed by sterol 14alpha-demethylase: HGR01_29265.
Acyl-carrier protein + Malonyl-CoA <=> Malonyl-[acyl-carrier protein]. Malonyl-CoA + Acyl-carrier protein <=> CoA + Malonyl-[acyl-carrier protein] (R01626, EC 2.3.1.39). Catalysed by [acyl-carrier-protein] S-malonyltransferase: fabD (HGR01_06670).
Acetyl-CoA <=> Malonyl-CoA. ATP + Acetyl-CoA + HCO3- <=> ADP + Orthophosphate + Malonyl-CoA (R00742, EC 6.4.1.2). Catalysed by acetyl-CoA carboxylase, biotin carboxylase subunit: accC (HGR01_15040); acetyl-CoA carboxylase carboxyl transferase subunit alpha: HGR01_07690; acetyl-CoA carboxylase carboxyl transferase subunit beta: HGR01_10925; acetyl-CoA carboxylase biotin carboxyl carrier protein: accB (HGR01_25990).
Acetaldehyde <=> Acetate. Acetaldehyde + NAD+ + H2O <=> Acetate + NADH + H+ (R00710, EC 1.2.1.3). Catalysed by aldehyde dehydrogenase (NAD+): HGR01_27170.
Acetate <=> Acetyl-CoA. ATP + Acetate + CoA <=> AMP + Diphosphate + Acetyl-CoA (R00235, EC 6.2.1.1). Catalysed by acetyl-CoA synthetase: acs (HGR01_08850).
Malonyl-CoA <=> 3-Hydroxyhexadeca-4,6,8,10,12,14-hexaenoyl-[acp]. 8 Malonyl-CoA + 7 NADPH + 7 H+ + Acyl-carrier protein <=> 3-Hydroxyhexadeca-4,6,8,10,12,14-hexaenoyl-[acp] + 8 CoA + 8 CO2 + 6 H2O + 7 NADP+ (R11435). Catalysed by enediyne polyketide synthase: HGR01_29200.
3-Hydroxyhexadeca-4,6,8,10,12,14-hexaenoyl-[acp] <=> 1,3,5,7,9,11,13-Pentadecaheptaene. 3-Hydroxyhexadeca-4,6,8,10,12,14-hexaenoyl-[acp] <=> 1,3,5,7,9,11,13-Pentadecaheptaene + CO2 + Acyl-carrier protein (R11436). Catalysed by enediyne core biosynthesis thioesterase: HGR01_29190.
Malonyl-CoA <=> Dodecanoyl-[acyl-carrier protein]. Malonyl-CoA + Acetyl-CoA <=> Dodecanoyl-[acyl-carrier protein] (R11671). Catalysed by 3-oxoacyl-[acyl-carrier protein] reductase: HGR01_02850, HGR01_09470, fabG (HGR01_11305); enoyl-[acyl-carrier protein] reductase I: fabI (HGR01_04065); [acyl-carrier-protein] S-malonyltransferase: fabD.
L-Aspartate <=> Oxaloacetate. L-Aspartate + 2-Oxoglutarate <=> Oxaloacetate + L-Glutamate (R00355, EC 2.6.1.1). Catalysed by aspartate aminotransferase: HGR01_17755.
Phosphoenolpyruvate + Glycerone <=> Pyruvate + Glycerone phosphate (R01012, EC 2.7.1.121). Catalysed by phosphoenolpyruvate---glycerone phosphotransferase subunit DhaK: dhaK (HGR01_16755).
Pyruvate <=> Phosphoenolpyruvate. ATP + Pyruvate + H2O <=> AMP + Phosphoenolpyruvate + Orthophosphate (R00199, EC 2.7.9.2). Catalysed by pyruvate, water dikinase: ppsA (HGR01_01290), HGR01_08005, HGR01_08755, ppsA (HGR01_12625).
Pyruvate <=> Phosphoenolpyruvate. ATP + Pyruvate <=> ADP + Phosphoenolpyruvate (R00200, EC 2.7.1.40). Catalysed by pyruvate kinase: pyk (HGR01_06205), HGR01_12610, pyk (HGR01_35020).
Pyruvate <=> Acetyl-CoA. Pyruvate + CoA + NAD+ <=> Acetyl-CoA + CO2 + NADH + H+ (R00209, EC 1.2.1.104). Catalysed by pyruvate dehydrogenase E1 component subunit alpha: pdhA (HGR01_21960); pyruvate dehydrogenase E1 component subunit beta: HGR01_31795; dihydrolipoyl dehydrogenase: lpdA; pyruvate dehydrogenase E2 component (dihydrolipoyllysine-residue acetyltransferase): HGR01_10105.
Pyruvate <=> Acetyl-CoA. 2 Reduced ferredoxin + Acetyl-CoA + CO2 + 2 H+ <=> 2 Oxidized ferredoxin + Pyruvate + CoA (R01196, EC 1.2.7.1). Catalysed by pyruvate-ferredoxin/flavodoxin oxidoreductase: nifJ (HGR01_02445), nifJ (HGR01_22970).
4-Coumarate <=> 4-Hydroxystyrene. 4-Coumarate <=> 4-Hydroxystyrene + CO2 (R02952, EC 4.1.1.102). Catalysed by flavin prenyltransferase: HGR01_08635.
Sinapyl alcohol <=> Syringyl lignin (R03919, EC 1.11.1.21). Catalysed by catalase-peroxidase: katG (HGR01_10600).
3,4-Dihydroxy-L-phenylalanine <=> Dopamine. 3,4-Dihydroxy-L-phenylalanine <=> Dopamine + CO2 (R02080, EC 4.1.1.28). Catalysed by aromatic-L-amino-acid/L-tryptophan decarboxylase: HGR01_03180.
Dopamine <=> 3,4-Dihydroxyphenylacetaldehyde. Dopamine + H2O + Oxygen <=> 3,4-Dihydroxyphenylacetaldehyde + Ammonia + Hydrogen peroxide (R04300, EC 1.4.3.21). Catalysed by primary-amine oxidase: HGR01_03725.
L-Tyrosine <=> 3-(4-Hydroxyphenyl)pyruvate. L-Tyrosine + H2O + Oxygen <=> 3-(4-Hydroxyphenyl)pyruvate + Ammonia + Hydrogen peroxide (R00729, EC 1.4.3.2). Catalysed by L-amino-acid oxidase: HGR01_19995.
(S)-4-Hydroxymandelate <=> 4-Hydroxyphenylglyoxylate. (S)-4-Hydroxymandelate + Oxygen <=> 4-Hydroxyphenylglyoxylate + Hydrogen peroxide (R06633, EC 1.1.3.46). Catalysed by 4-hydroxymandelate oxidase: HGR01_32275.
L-Tyrosine <=> 3-(4-Hydroxyphenyl)pyruvate. L-Tyrosine + 2-Oxoglutarate <=> 3-(4-Hydroxyphenyl)pyruvate + L-Glutamate (R00734, EC 2.6.1.1, 2.6.1.9). Catalysed by aspartate aminotransferase: HGR01_17755; histidinol-phosphate aminotransferase: HGR01_08585, hisC.
L-Tyrosine <=> Tyramine. L-Tyrosine <=> Tyramine + CO2 (R00736, EC 4.1.1.28). Catalysed by aromatic-L-amino-acid/L-tryptophan decarboxylase: HGR01_03180.
Coniferyl alcohol <=> Guaiacyl lignin (R02596, EC 1.11.1.21). Catalysed by catalase-peroxidase: katG.
4-Coumaryl alcohol <=> p-Hydroxyphenyl lignin (R04007, EC 1.11.1.21). Catalysed by catalase-peroxidase: katG.
Geranylgeranyl diphosphate <=> Phytyl diphosphate. Geranylgeranyl diphosphate + 3 H+ + 3 NADPH <=> Phytyl diphosphate + 3 NADP+ (R02063, EC 1.3.1.83). Catalysed by geranylgeranyl diphosphate/geranylgeranyl-bacteriochlorophyllide a reductase: chlP (HGR01_35430).
Geranylgeranyl diphosphate <=> all-trans-Nonaprenyl diphosphate. Geranylgeranyl diphosphate + 5 Isopentenyl diphosphate <=> all-trans-Nonaprenyl diphosphate + 5 Diphosphate (R09251, EC 2.5.1.85). Catalysed by all-trans-nonaprenyl-diphosphate synthase: sds (HGR01_31675).
Dimethylallyl diphosphate <=> tRNA containing 6-isopentenyladenosine. Dimethylallyl diphosphate + tRNA adenine <=> Diphosphate + tRNA containing 6-isopentenyladenosine (R01122, EC 2.5.1.75). Catalysed by tRNA dimethylallyltransferase: miaA (HGR01_00095).
Dimethylallyl diphosphate <=> 1-Hydroxy-2-methyl-2-butenyl 4-diphosphate. Dimethylallyl diphosphate + 2 Oxidized ferredoxin + H2O <=> 1-Hydroxy-2-methyl-2-butenyl 4-diphosphate + 2 Reduced ferredoxin + 2 H+ (R08210, EC 1.17.7.4). Catalysed by 4-hydroxy-3-methylbut-2-en-1-yl diphosphate reductase: HGR01_13450.
L-Valine <=> 3-Methyl-2-oxobutanoic acid. L-Valine + Pyruvate <=> 3-Methyl-2-oxobutanoic acid + L-Alanine (R01215, EC 2.6.1.66). Catalysed by valine--pyruvate aminotransferase: HGR01_35050.
2-Oxoglutarate <=> Succinyl-CoA. 2-Oxoglutarate + CoA + NAD+ <=> Succinyl-CoA + CO2 + NADH + H+ (R08549, EC 1.2.1.105). Catalysed by dihydrolipoyl dehydrogenase: lpdA.
L-Glutamate <=> L-Glutamyl 5-phosphate. ATP + L-Glutamate <=> ADP + L-Glutamyl 5-phosphate (R00239, EC 2.7.2.11). Catalysed by glutamate 5-kinase: proB (HGR01_27270).
L-Glutamate <=> N-Acetyl-L-glutamate. Acetyl-CoA + L-Glutamate <=> CoA + N-Acetyl-L-glutamate (R00259, EC 2.3.1.1). Catalysed by amino-acid N-acetyltransferase: HGR01_25625; glutamate N-acetyltransferase / amino-acid N-acetyltransferase: argJ (HGR01_22060), argJ (HGR01_27310).
N-Acetyl-L-glutamate <=> N-Acetyl-L-glutamate 5-phosphate. ATP + N-Acetyl-L-glutamate <=> ADP + N-Acetyl-L-glutamate 5-phosphate (R02649, EC 2.7.2.8). Catalysed by acetylglutamate kinase: argB (HGR01_08480).
Uroporphyrinogen I <=> Coproporphyrinogen I. Uroporphyrinogen I <=> Coproporphyrinogen I + 4 CO2 (R04972, EC 4.1.1.37). Catalysed by uroporphyrinogen decarboxylase: HGR01_16020.
Protoporphyrin <=> Magnesium protoporphyrin. ATP + Protoporphyrin + Magnesium cation + H2O <=> ADP + Orthophosphate + Magnesium protoporphyrin + 2 H+ (R03877, EC 6.6.1.1). Catalysed by magnesium chelatase subunit H: HGR01_06280, bchH (HGR01_12975); magnesium chelatase subunit D: bchD (HGR01_18475); magnesium chelatase subunit I: bchI (HGR01_04150).
Magnesium protoporphyrin <=> Magnesium protoporphyrin monomethyl ester. S-Adenosyl-L-methionine + Magnesium protoporphyrin <=> S-Adenosyl-L-homocysteine + Magnesium protoporphyrin monomethyl ester (R04237, EC 2.1.1.11). Catalysed by magnesium-protoporphyrin O-methyltransferase: HGR01_08300.
Magnesium protoporphyrin monomethyl ester <=> 13(1)-Hydroxy-magnesium-protoporphyrin IX 13-monomethyl ester. Magnesium protoporphyrin monomethyl ester + NADPH + H+ + Oxygen <=> 13(1)-Hydroxy-magnesium-protoporphyrin IX 13-monomethyl ester + NADP+ + H2O (R06265, EC 1.14.13.81). Catalysed by magnesium-protoporphyrin IX monomethyl ester (oxidative) cyclase: acsF (HGR01_01735), acsF (HGR01_22965), acsF (HGR01_32155).
13(1)-Hydroxy-magnesium-protoporphyrin IX 13-monomethyl ester <=> 13(1)-Oxo-magnesium-protoporphyrin IX 13-monomethyl ester. 13(1)-Hydroxy-magnesium-protoporphyrin IX 13-monomethyl ester + NADPH + H+ + Oxygen <=> 13(1)-Oxo-magnesium-protoporphyrin IX 13-monomethyl ester + NADP+ + 2 H2O (R06266, EC 1.14.13.81). Catalysed by magnesium-protoporphyrin IX monomethyl ester (oxidative) cyclase: acsF.
13(1)-Oxo-magnesium-protoporphyrin IX 13-monomethyl ester <=> Divinylprotochlorophyllide. 13(1)-Oxo-magnesium-protoporphyrin IX 13-monomethyl ester + NADPH + H+ + Oxygen <=> Divinylprotochlorophyllide + NADP+ + 2 H2O (R06267, EC 1.14.13.81). Catalysed by magnesium-protoporphyrin IX monomethyl ester (oxidative) cyclase: acsF.
13(1)-Oxo-magnesium-protoporphyrin IX 13-monomethyl ester <=> Divinylprotochlorophyllide. 13(1)-Oxo-magnesium-protoporphyrin IX 13-monomethyl ester + S-Adenosyl-L-methionine <=> Divinylprotochlorophyllide + 5'-Deoxyadenosine + L-Methionine (R06270, EC 1.21.98.3). Catalysed by anaerobic magnesium-protoporphyrin IX monomethyl ester cyclase: bchE (HGR01_03980).
13(1)-Hydroxy-magnesium-protoporphyrin IX 13-monomethyl ester <=> 13(1)-Oxo-magnesium-protoporphyrin IX 13-monomethyl ester. 13(1)-Hydroxy-magnesium-protoporphyrin IX 13-monomethyl ester + S-Adenosyl-L-methionine <=> 13(1)-Oxo-magnesium-protoporphyrin IX 13-monomethyl ester + 5'-Deoxyadenosine + L-Methionine (R06269, EC 1.21.98.3). Catalysed by anaerobic magnesium-protoporphyrin IX monomethyl ester cyclase: bchE.
Magnesium protoporphyrin monomethyl ester <=> 13(1)-Hydroxy-magnesium-protoporphyrin IX 13-monomethyl ester. Magnesium protoporphyrin monomethyl ester + S-Adenosyl-L-methionine + H2O <=> 13(1)-Hydroxy-magnesium-protoporphyrin IX 13-monomethyl ester + 5'-Deoxyadenosine + L-Methionine (R06268, EC 1.21.98.3). Catalysed by anaerobic magnesium-protoporphyrin IX monomethyl ester cyclase: bchE.
Biliverdin <=> (3Z)-Phycocyanobilin. Biliverdin + 4 Reduced ferredoxin <=> (3Z)-Phycocyanobilin + 4 Oxidized ferredoxin (R05817, EC 1.3.7.5). Catalysed by phycocyanobilin:ferredoxin oxidoreductase: HGR01_13640.
Biliverdin <=> 15,16-Dihydrobiliverdin. Biliverdin + Reduced ferredoxin <=> 15,16-Dihydrobiliverdin + Oxidized ferredoxin (R05818, EC 1.3.7.2). Catalysed by 15,16-dihydrobiliverdin:ferredoxin oxidoreductase: HGR01_21310.
15,16-Dihydrobiliverdin <=> (3Z)-Phycoerythrobilin. 15,16-Dihydrobiliverdin + Reduced ferredoxin <=> (3Z)-Phycoerythrobilin + Oxidized ferredoxin (R05819, EC 1.3.7.3). Catalysed by phycoerythrobilin:ferredoxin oxidoreductase: HGR01_21315.
Heme <=> Heme O. Heme + H2O + trans,trans-Farnesyl diphosphate <=> Heme O + Diphosphate (R07411, EC 2.5.1.141). Catalysed by heme o synthase: HGR01_22415.
Heme <=> Biliverdin. Heme + 6 Reduced ferredoxin + 3 Oxygen + 6 H+ <=> Biliverdin + Fe2+ + CO + 6 Oxidized ferredoxin + 3 H2O (R11579, EC 1.14.15.20). Catalysed by heme oxygenase (biliverdin-producing, ferredoxin): HGR01_01725, HGR01_03970, HGR01_16185, HGR01_22960.
Heme <=> Biliverdin-IX-delta. Heme + 3 Reduced acceptor + 3 Oxygen <=> Biliverdin-IX-delta + CO + Fe2+ + 3 Acceptor + 3 H2O (R11816, EC 1.14.99.58). Catalysed by heme oxygenase (biliverdin-IX-beta and delta-forming): HGR01_18905.
3-Phospho-D-glycerate <=> 3-Phospho-D-glyceroyl phosphate. ATP + 3-Phospho-D-glycerate <=> ADP + 3-Phospho-D-glyceroyl phosphate (R01512, EC 2.7.2.3). Catalysed by phosphoglycerate kinase: HGR01_30100.
3-Phospho-D-glycerate <=> 3-Phosphonooxypyruvate. 3-Phospho-D-glycerate + NAD+ <=> 3-Phosphonooxypyruvate + NADH + H+ (R01513, EC 1.1.1.95). Catalysed by D-3-phosphoglycerate dehydrogenase / 2-oxoglutarate reductase: HGR01_11065.
L-Serine <=> Pyruvate. L-Serine <=> Pyruvate + Ammonia (R00220, EC 4.3.1.19). Catalysed by threonine dehydratase: ilvA (HGR01_19855).
O-Phospho-L-serine <=> 3-Phosphonooxypyruvate. O-Phospho-L-serine + 2-Oxoglutarate <=> 3-Phosphonooxypyruvate + L-Glutamate (R04173, EC 2.6.1.52). Catalysed by phosphoserine aminotransferase: HGR01_33325.
L-Homocysteine <=> L-Methionine. 5-Methyltetrahydrofolate + L-Homocysteine <=> Tetrahydrofolate + L-Methionine (R00946, EC 2.1.1.13). Catalysed by 5-methyltetrahydrofolate--homocysteine methyltransferase: metH (HGR01_35610).
2-(2'-Methylthio)ethylmalic acid <=> 3-(2'-Methylthio)ethylmalic acid (R08620, EC 4.2.1.170). Catalysed by 3-isopropylmalate/(R)-2-methylmalate dehydratase large subunit: leuC.
2-Phospho-D-glycerate <=> Phosphoenolpyruvate. 2-Phospho-D-glycerate <=> Phosphoenolpyruvate + H2O (R00658, EC 4.2.1.11). Catalysed by enolase 1/2/3: eno (HGR01_02060).
2-Phospho-D-glycerate <=> 3-Phospho-D-glycerate (R01518, EC 5.4.2.12). Catalysed by 2,3-bisphosphoglycerate-independent phosphoglycerate mutase: HGR01_14330.
